Cholesterol metabolism in Carnobacterium maltaromaticum
Subsystem of Carnobacterium_maltaromaticum_A40_bc84_testmultiplegenomes (TheMEMOLab/SalmonMicrobialGenomeAtlas_SMGA), a genome-scale metabolic model of Carnobacterium maltaromaticum. It holds 4 reactions and 4 genes.

1. Dimethylallyltranstransferase (DMATT), EC 2.5.1.1
   Dimethylallyl diphosphate + Isopentenyl diphosphate -> Geranyl diphosphate + Diphosphate  (cytosol)

2. Geranyltranstransferase (GRTT), EC 2.5.1.10
   Geranyl diphosphate + Isopentenyl diphosphate -> Farnesyl diphosphate + Diphosphate  (cytosol)
   Genes: Carnobacterium_maltaromaticum_A40_bc84__testmultiplegenomes.RAST.CDS.2445

3. Farnesyltranstransferase (Trans, Trans, Cis-Geranylgeranyl Diphosphate-Generating) (FT), EC 2.5.1.-
   Farnesyl diphosphate + Isopentenyl diphosphate -> Diphosphate + trans,trans,cis-Geranylgeranyl diphosphate  (cytosol)
   Genes: Carnobacterium_maltaromaticum_A40_bc84__testmultiplegenomes.RAST.CDS.2197 or Carnobacterium_maltaromaticum_A40_bc84__testmultiplegenomes.RAST.CDS.2198

4. (R)-Mevalonate:NADP+ Oxidoreductase (Coa Acylating) (r0488)
   CoA + (R)-mevalonate + 2 NADP+ <-> 2 H+ + Hydroxymethylglutaryl-CoA + 2 NADPH  (cytosol)
   Genes: Carnobacterium_maltaromaticum_A40_bc84__testmultiplegenomes.RAST.CDS.3641